Starch and sucrose metabolism in an organism or community that the file does not name
Subsystem of Eubacterium_rectale_M104_1_fna_assembly_RAST_fbamodel_SEED_model (hzauzqy/Exogenous-Nutrients), a genome-scale metabolic model of an organism or community that the file does not name. It holds 10 reactions and 12 genes.
The model file names no subsystems; reactions are grouped by the subsystem or pathway that their identifiers have in BiGG, VMH, KEGG or MetaCyc, so a group may be only a fragment of its pathway.

reaction | equation | compartment | EC | gene rule | PMID
Maltodextrin glucosidase (maltotriose) | H2O + Amylotriose <=> Maltose + D-Glucose | cytosol_0 | 2.4.1.8, 3.2.1.20 | COBRAProtein134 | -
Amylomaltase (maltotetraose) | Maltose + Maltotetraose <=> D-Glucose + Maltopentaose | cytosol_0 | 2.4.1.25, 2.4.1.8, 3.2.1.20 | COBRAProtein227 or COBRAProtein228 | -
Maltose phosphate 1 beta D glucosyltransferase | Maltose + Phosphate <=> D-Glucose + beta-D-Glucose 1-phosphate | cytosol_0 | 2.4.1.8 | COBRAProtein222 | -
Amylomaltase (maltopentaose) | Maltose + Maltopentaose <=> D-Glucose + Maltohexaose | cytosol_0 | 2.4.1.25, 2.4.1.8, 3.2.1.20 | COBRAProtein227 or COBRAProtein228 | -
Amylomaltase (maltotriose) | Maltose + Amylotriose <=> D-Glucose + Maltotetraose | cytosol_0 | 2.4.1.25, 2.4.1.8, 3.2.1.20 | COBRAProtein228 or COBRAProtein227 | -
cellobiose phosphate alpha D glucosyltransferase | Phosphate + CELB <=> D-Glucose + Glucose-1-phosphate | cytosol_0 | 2.4.1.20 | COBRAProtein620 | -
ATP alpha D glucose 1 phosphate adenylyltransferase | ATP + Glucose-1-phosphate => PPi + ADPglucose | cytosol_0 | 2.7.7.27 | (COBRAProtein271 or COBRAProtein270) and (COBRAProtein269 or COBRAProtein272) | -
sucrose phosphate alpha D glucosyltransferase | Phosphate + Sucrose <=> Glucose-1-phosphate + D-Fructose | cytosol_0 | 2.4.1.7 | COBRAProtein600 | -
maltose glucohydrolase | H2O + Maltose => 2 D-Glucose | cytosol_0 | 3.2.1.20 | COBRAProtein133 or COBRAProtein134 | -
cellobiose glucohydrolase | H2O + CELB => 2 D-Glucose | cytosol_0 | 3.2.1.21, 3.2.1.74 | COBRAProtein559 | -